L-aspartate degradation II (aerobic) in Flavonifractor plautii
Subsystem of YL31 (AGStecher/OMM12-Resource), a genome-scale metabolic model of Flavonifractor plautii. It holds 4 reactions and 5 genes.

- NH3 + ATP + L-Glutamate -> Phosphate + H+ + ADP + L-Glutamine in the cytosol. L-Glutamate:ammonia ligase (ADP-forming) (EC 6.3.1.2), encoded by QQR05539_1 or QQR05567_1. KEGG R00253; MetaNetX MNXR100024.
- L-Aspartate -> NH3 + Fumarate in the cytosol. L-Aspartate ammonia-lyase (EC 4.3.1.1), encoded by QQR04699_1 or QQR07463_1 or QQR07523_1. KEGG R00490; MetaNetX MNXR96099.
- NH3 + ATP + Undecaprenyl-diphospho-N-acetylmuramoyl-(N-acetylglucosamine)-L-alanyl-D-glutamyl-L-lysyl-D-alanyl-D-alanine -> Phosphate + H+ + ADP + Undecaprenyl-diphospho-N-acetylmuramoyl-(N-acetylglucosamine)-L-alanyl-D-glutaminyl-L-lysyl-D-alanyl-D-alanine in the cytosol. glutamine synthetase, putative (EC 6.3.1.2), encoded by QQR05539_1 or QQR05567_1.
- NH3 + ATP + Undecaprenyl-diphospho-N-acetylmuramoyl--N-acetylglucosamine-L-ala-D-glu-meso-2-6-diaminopimeloyl-D-ala-D-ala -> Phosphate + H+ + ADP + Undecaprenyl-diphospho-N-acetylmuramoyl-(N-acetylglucosamine)-L-alanyl-D-glutaminyl-meso-2,6-diaminopimeloyl-D-alanyl-D-alanine in the cytosol. glutamine synthetase, putative (EC 6.3.1.2), encoded by QQR05539_1 or QQR05567_1.